One subsystem of AGORA2 Streptococcus pneumoniae GA13224, a genome-scale metabolic model of Streptococcus pneumoniae GA13224, version 2.01: 3 reactions.

- H2O + hyaluronan -> D-glucuronate + hyaluronan degradation product 1 in the extracellular space. beta-glucuronidase, hyaluronan degradation (EC 3.2.1.31), no gene assigned.
- H2O + hyaluronan degradation product 1 -> N-acetyl-D-glucosamine + hyaluronan biosynthesis, precursor 1 in the extracellular space. beta-N-acetylhexosaminidase, hyaluronan degradation (EC 3.2.1.52), no gene assigned.
- 2 H2O + hyaluronan biosynthesis, precursor 1 -> N-acetyl-D-glucosamine + D-glucuronate in the extracellular space. beta-glucuronidase, hyaluronan degradation (EC 3.2.1.31), no gene assigned.

Subsystem: Hyaluronan metabolism